AGORA2 Bacillus cereus BAG5X12 1: Miscellaneous
Organism: Bacillus cereus BAG5X12 1
20 reactions and 55 genes.

1. alpha-amino acid:NADP+ oxidoreductase (deaminating) (AAMNAOR)
   alpha-Amino acid + H2O + NADP+ <=> 2-Oxocarboxylate + NADPH + Ammonium  (cytosol)
   Genes: WP_000171357.1 or IEG_RS03970

2. L-amino-aicd:NAD+ oxidoreductase (deaminating) (LAAOR)
   H2O + L-2-Amino acid + NAD+ <=> 2-Oxocarboxylate + NADH + Ammonium  (cytosol)
   Genes: WP_000171357.1 or IEG_RS03970

3. 2-Oxo-acid carboxy-lyase (OACL)
   2-Oxocarboxylate + H+ <=> Aldehyde + CO2  (cytosol)
   Genes: IEG_RS12610

4. primary_alcohol:NAD+ oxidoreductase (POHNADOR)
   Primary alcohol + NAD+ <=> Aldehyde + H+ + NADH  (cytosol)
   Genes: IEG_RS25800 or WP_000644550.1 or WP_000438842.1 or WP_000645261.1 or WP_001158670.1 or WP_000580475.1 or IEG_RS11385 or IEG_RS13525 or IEG_RS02950

5. D-Amino acid:pyruvate aminotransferase (PYRAT)
   D-Amino acid + H+ + Pyruvate <=> 2-Oxocarboxylate + D-alanine  (cytosol)
   Genes: WP_000648368.1 or WP_000312924.1

6. ADP:alpha-D-aldose-1-phosphate adenylyltransferase (AAPAT)
   ADP + beta-L-Aldose 1-phosphate <=> ADP-aldose + phosphate  (cytosol)
   Genes: WP_000029486.1

7. Amide hydrolase (AMDH)
   Amide + H2O <=> R total + Ammonium  (cytosol)
   Genes: (IEG_RS21925 or IEG_RS13390 or WP_001071201.1 or WP_000436691.1) or (IEG_RS12850 or WP_000337591.1 or WP_000285220.1 or IEG_RS19130) or (WP_000844660.1 or IEG_RS10875 or IEG_RS09425 or WP_000346265.1 or WP_000768751.1 or IEG_RS08320)

8. cyclic 2,3-diphosphoglycerate synthase (CSDPGS)
   2,3-bisphosphonato-D-glycerate(5-) + ATP + H+ <=> ADP + Cyclic 2,3-bisphospho-D-glycerate + phosphate  (cytosol)
   Genes: IEG_RS27810 or WP_000488391.1

9. 2-Deoxyribonucleoside triphosphate:oxydized-thioredoxin 2-oxidoreductase (DORNTPOR)
   2-Deoxyribonucleoside triphosphate + H2O + Oxidized thioredoxin <=> Ribonucleoside triphosphate + Reduced thioredoxin  (cytosol)
   Genes: WP_000940073.1

10. D-Glyceraldehyde 3-phosphate phosphatase (GLYALDPP)
   L-arginine + Glyceraldehyde 3-phosphate <=> H+ + L-N2-(2-Carboxyethyl)arginine + phosphate  (cytosol)
   Genes: IEG_RS24850 or WP_000411273.1 or WP_000413254.1 or IEG_RS24610

11. Carboxylic Acid Dissociation (H2CO3D), EC 4.2.1.1
   CO2 + H2O <=> H+ + Bicarbonate  (cytosol)
   Genes: WP_000838164.1 or IEG_RS00840 or IEG_RS08825

12. Peptidylproline Cis-Trans-Isomerase (HMR_9492), EC 5.2.1.8
   Peptidylproline-(Omega=0) <=> Peptidylproline-(Omega=180)  (cytosol)
   Genes: WP_000727342.1 or WP_001214216.1 or WP_002103226.1 or WP_001042198.1 or WP_000710065.1

13. S-Adenosyl-L-Methionine:2- (3-Carboxy-3-Aminopropyl)-L-Histidine Methyltransferase (HMR_9549), EC 2.1.1.98
   Peptide-2-[3-Carboxy-3-(Methylammonio)Propyl]-L-Histidine + S-Adenosyl-L-homocysteine + H+ <=> Peptide-2-(3-Carboxy-3-Aminopropyl)-L-Histidine + S-Adenosyl-L-methionine  (cytosol)
   Genes: WP_000070727.1

14. alcohol:NAD+ oxidoreductase (OHNADOR)
   2-Hydroxymethylnaphthalene + NAD+ <=> 2-Naphthaldehyde + H+ + NADH  (cytosol)
   Genes: WP_000438842.1 or IEG_RS25800 or WP_000644550.1 or WP_000645261.1 or WP_001158670.1 or WP_000580475.1 or IEG_RS11385 or IEG_RS02950 or IEG_RS13525

15. alcohol:NAD+ oxidoreductase (OHOR)
   1-Hydroxymethylnaphthalene + NAD+ <=> 1-Naphthaldehyde + H+ + NADH  (cytosol)
   Genes: WP_000580475.1 or IEG_RS11385 or IEG_RS02950 or IEG_RS13525 or WP_000645261.1 or WP_001158670.1 or WP_000438842.1 or IEG_RS25800 or WP_000644550.1

16. [Acetyl-CoA carboxylase] phosphate phosphohydrolase (PPH)
   [Acetyl-CoA carboxylase] phosphate + H2O <=> [Acetyl-CoA carboxylase] + H+ + phosphate  (cytosol)
   Genes: WP_000832369.1 or WP_000531495.1

17. Peroxidase (Multiple Substrates) (PRDX), EC 1.11.1.21, 1.11.1.6, 1.11.1.7
   Hydrogen peroxide + methanol => formaldehyde + 2 H2O  (cytosol)
   Genes: IEG_RS18495 or WP_001069180.1 or WP_001005111.1 or IEG_RS09575 or IEG_RS19975

18. Secondary_alcohol:NAD+ oxidoreductase (SOHOR)
   Secondary alcohol + NAD+ <=> H+ + Ketone + NADH  (cytosol)
   Genes: WP_001158670.1 or WP_000645261.1 or IEG_RS02950 or IEG_RS13525 or WP_000580475.1 or IEG_RS11385 or WP_000644550.1 or IEG_RS25800 or WP_000438842.1

19. CTP:D-Tagatose 6-Phosphate 1-Phosphotransferase (r0610)
   D-tagatofuranose 6-phosphate(2-) + CTP <=> D-tagatofuranose 1,6-bisphosphate(4-) + CDP + H+  (cytosol)
   Genes: WP_000148218.1 or IEG_RS00055 or IEG_RS00050

20. ITP:D-Tagatose 6-Phosphate 1-Phosphotransferase (r0611)
   D-tagatofuranose 6-phosphate(2-) + ITP(3-) <=> D-tagatofuranose 1,6-bisphosphate(4-) + H+ + IDP(3-)  (cytosol)
   Genes: IEG_RS00055 or WP_000148218.1 or IEG_RS00050

Genes: WP_000171357.1, IEG_RS03970, WP_000029486.1, IEG_RS21925, IEG_RS13390, WP_001071201.1, WP_000436691.1, IEG_RS12850, WP_000337591.1, WP_000285220.1, IEG_RS19130, WP_000844660.1, IEG_RS10875, IEG_RS09425, WP_000346265.1, WP_000768751.1, IEG_RS08320, IEG_RS27810, WP_000488391.1, WP_000940073.1, IEG_RS24850, WP_000411273.1, WP_000413254.1, IEG_RS24610, WP_000838164.1, IEG_RS00840, IEG_RS08825, WP_000727342.1, WP_001214216.1, WP_002103226.1, WP_001042198.1, WP_000710065.1, WP_000070727.1, IEG_RS12610, WP_000438842.1, IEG_RS25800, WP_000644550.1, WP_000645261.1, WP_001158670.1, WP_000580475.1, IEG_RS11385, IEG_RS02950, IEG_RS13525, WP_000832369.1, WP_000531495.1, IEG_RS18495, WP_001069180.1, WP_001005111.1, IEG_RS09575, IEG_RS19975, WP_000648368.1, WP_000312924.1, WP_000148218.1, IEG_RS00055, IEG_RS00050